A KEGG organism pathway
Organism: Burkholderia humptydooensis MSMB43 (Prokaryotes > Bacteria > Betaproteobacteria > Burkholderia)
Derived from the reference map by orthology, which does not show that the pathway is active here.

## Reaction sequence 1
1. Acetyl-[acyl-carrier protein] + Malonyl-[acyl-carrier protein] => Acetoacetyl-[acp]. Acetyl-[acyl-carrier protein] + Malonyl-[acyl-carrier protein] <=> Acetoacetyl-[acp] + CO2 + Acyl-carrier protein (R04355, EC 2.3.1.179). Catalysed by 3-oxoacyl-[acyl-carrier-protein] synthase II: AQ610_06065.
2. Acetoacetyl-[acp] => (3R)-3-Hydroxybutanoyl-[acyl-carrier protein]. (3R)-3-Hydroxybutanoyl-[acyl-carrier protein] + NADP+ <=> Acetoacetyl-[acp] + NADPH + H+ (R04533, EC 1.1.1.100). Catalysed by 3-oxoacyl-[acyl-carrier protein] reductase: fabG (AQ610_06055), AQ610_13335, fabG (AQ610_14065), AQ610_26335.
3. (3R)-3-Hydroxybutanoyl-[acyl-carrier protein] => But-2-enoyl-[acyl-carrier protein]. (3R)-3-Hydroxybutanoyl-[acyl-carrier protein] <=> But-2-enoyl-[acyl-carrier protein] + H2O (R04428, EC 4.2.1.59). Catalysed by 3-hydroxyacyl-[acyl-carrier-protein] dehydratase: fabZ (AQ610_07470).
4. But-2-enoyl-[acyl-carrier protein] => Butyryl-[acp]. Butyryl-[acp] + NAD+ <=> But-2-enoyl-[acyl-carrier protein] + NADH + H+ (R04429, EC 1.3.1.9). Catalysed by enoyl-[acyl-carrier protein] reductase I: AQ610_07170, AQ610_27100; enoyl-[acyl-carrier protein] reductase / trans-2-enoyl-CoA reductase (NAD+): AQ610_11270. Alternatively: Butyryl-[acp] + NADP+ <=> But-2-enoyl-[acyl-carrier protein] + NADPH + H+ (R04430, EC 1.3.1.10). Catalysed by enoyl-[acyl-carrier protein] reductase I: AQ610_07170, AQ610_27100.
5. Butyryl-[acp] + Malonyl-[acyl-carrier protein] => 3-Oxohexanoyl-[acp]. Butyryl-[acp] + Malonyl-[acyl-carrier protein] <=> 3-Oxohexanoyl-[acp] + CO2 + Acyl-carrier protein (R04952, EC 2.3.1.179). Catalysed by 3-oxoacyl-[acyl-carrier-protein] synthase II: AQ610_06065.
6. 3-Oxohexanoyl-[acp] => (3R)-3-Hydroxyhexanoyl-[acyl-carrier protein]. (3R)-3-Hydroxyhexanoyl-[acyl-carrier protein] + NADP+ <=> 3-Oxohexanoyl-[acp] + NADPH + H+ (R04953, EC 1.1.1.100). Catalysed by 3-oxoacyl-[acyl-carrier protein] reductase: fabG, AQ610_13335, AQ610_26335.
7. (3R)-3-Hydroxyhexanoyl-[acyl-carrier protein] => trans-Hex-2-enoyl-[acp]. (3R)-3-Hydroxyhexanoyl-[acyl-carrier protein] <=> trans-Hex-2-enoyl-[acp] + H2O (R04954, EC 4.2.1.59). Catalysed by 3-hydroxyacyl-[acyl-carrier-protein] dehydratase: fabZ.
8. trans-Hex-2-enoyl-[acp] => Hexanoyl-[acp]. Hexanoyl-[acp] + NAD+ <=> trans-Hex-2-enoyl-[acp] + NADH + H+ (R04955, EC 1.3.1.9). Catalysed by enoyl-[acyl-carrier protein] reductase I: AQ610_07170, AQ610_27100; enoyl-[acyl-carrier protein] reductase / trans-2-enoyl-CoA reductase (NAD+): AQ610_11270. Alternatively: Hexanoyl-[acp] + NADP+ <=> trans-Hex-2-enoyl-[acp] + NADPH + H+ (R04956, EC 1.3.1.10). Catalysed by enoyl-[acyl-carrier protein] reductase I: AQ610_07170, AQ610_27100.
9. Hexanoyl-[acp] + Malonyl-[acyl-carrier protein] => 3-Oxooctanoyl-[acp]. Hexanoyl-[acp] + Malonyl-[acyl-carrier protein] <=> 3-Oxooctanoyl-[acp] + CO2 + Acyl-carrier protein (R04957, EC 2.3.1.179). Catalysed by 3-oxoacyl-[acyl-carrier-protein] synthase II: AQ610_06065.
10. 3-Oxooctanoyl-[acp] => (3R)-3-Hydroxyoctanoyl-[acyl-carrier protein]. (3R)-3-Hydroxyoctanoyl-[acyl-carrier protein] + NADP+ <=> 3-Oxooctanoyl-[acp] + NADPH + H+ (R04536, EC 1.1.1.100). Catalysed by 3-oxoacyl-[acyl-carrier protein] reductase: fabG, AQ610_13335, AQ610_26335.
11. (3R)-3-Hydroxyoctanoyl-[acyl-carrier protein] => trans-Oct-2-enoyl-[acp]. (3R)-3-Hydroxyoctanoyl-[acyl-carrier protein] <=> trans-Oct-2-enoyl-[acp] + H2O (R04537, EC 4.2.1.59). Catalysed by 3-hydroxyacyl-[acyl-carrier-protein] dehydratase: fabZ.
12. trans-Oct-2-enoyl-[acp] => Octanoyl-[acp]. Octanoyl-[acp] + NAD+ <=> trans-Oct-2-enoyl-[acp] + NADH + H+ (R04958, EC 1.3.1.9). Catalysed by enoyl-[acyl-carrier protein] reductase I: AQ610_07170, AQ610_27100; enoyl-[acyl-carrier protein] reductase / trans-2-enoyl-CoA reductase (NAD+): AQ610_11270. Alternatively: Octanoyl-[acp] + NADP+ <=> trans-Oct-2-enoyl-[acp] + NADPH + H+ (R04959, EC 1.3.1.10). Catalysed by enoyl-[acyl-carrier protein] reductase I: AQ610_07170, AQ610_27100.
13. Octanoyl-[acp] + Malonyl-[acyl-carrier protein] => 3-Oxodecanoyl-[acp]. Octanoyl-[acp] + Malonyl-[acyl-carrier protein] <=> 3-Oxodecanoyl-[acp] + CO2 + Acyl-carrier protein (R04960, EC 2.3.1.179). Catalysed by 3-oxoacyl-[acyl-carrier-protein] synthase II: AQ610_06065.
14. 3-Oxodecanoyl-[acp] => (3R)-3-Hydroxydecanoyl-[acyl-carrier protein]. (3R)-3-Hydroxydecanoyl-[acyl-carrier protein] + NADP+ <=> 3-Oxodecanoyl-[acp] + NADPH (R04534, EC 1.1.1.100). Catalysed by 3-oxoacyl-[acyl-carrier protein] reductase: fabG, AQ610_13335, AQ610_26335.
15. (3R)-3-Hydroxydecanoyl-[acyl-carrier protein] => trans-Dec-2-enoyl-[acp]. (3R)-3-Hydroxydecanoyl-[acyl-carrier protein] <=> trans-Dec-2-enoyl-[acp] + H2O (R04535, EC 4.2.1.59). Catalysed by 3-hydroxyacyl-[acyl-carrier-protein] dehydratase: fabZ.
16. trans-Dec-2-enoyl-[acp] => Decanoyl-[acp]. Decanoyl-[acp] + NAD+ <=> trans-Dec-2-enoyl-[acp] + NADH + H+ (R04961, EC 1.3.1.9). Catalysed by enoyl-[acyl-carrier protein] reductase I: AQ610_07170, AQ610_27100; enoyl-[acyl-carrier protein] reductase / trans-2-enoyl-CoA reductase (NAD+): AQ610_11270. Alternatively: Decanoyl-[acp] + NADP+ <=> trans-Dec-2-enoyl-[acp] + NADPH + H+ (R04962, EC 1.3.1.10). Catalysed by enoyl-[acyl-carrier protein] reductase I: AQ610_07170, AQ610_27100.
17. Decanoyl-[acp] + Malonyl-[acyl-carrier protein] => 3-Oxododecanoyl-[acp]. Decanoyl-[acp] + Malonyl-[acyl-carrier protein] <=> 3-Oxododecanoyl-[acp] + CO2 + Acyl-carrier protein (R04963, EC 2.3.1.179). Catalysed by 3-oxoacyl-[acyl-carrier-protein] synthase II: AQ610_06065.
18. 3-Oxododecanoyl-[acp] => (3R)-3-Hydroxydodecanoyl-[acyl-carrier protein]. (3R)-3-Hydroxydodecanoyl-[acyl-carrier protein] + NADP+ <=> 3-Oxododecanoyl-[acp] + NADPH + H+ (R04964, EC 1.1.1.100). Catalysed by 3-oxoacyl-[acyl-carrier protein] reductase: fabG, AQ610_13335, AQ610_26335.
19. (3R)-3-Hydroxydodecanoyl-[acyl-carrier protein] => trans-Dodec-2-enoyl-[acp]. (3R)-3-Hydroxydodecanoyl-[acyl-carrier protein] <=> trans-Dodec-2-enoyl-[acp] + H2O (R04965, EC 4.2.1.59). Catalysed by 3-hydroxyacyl-[acyl-carrier-protein] dehydratase: fabZ.
20. trans-Dodec-2-enoyl-[acp] => Dodecanoyl-[acyl-carrier protein]. Dodecanoyl-[acyl-carrier protein] + NAD+ <=> trans-Dodec-2-enoyl-[acp] + NADH + H+ (R04724, EC 1.3.1.9). Catalysed by enoyl-[acyl-carrier protein] reductase I: AQ610_07170, AQ610_27100; enoyl-[acyl-carrier protein] reductase / trans-2-enoyl-CoA reductase (NAD+): AQ610_11270. Alternatively: Dodecanoyl-[acyl-carrier protein] + NADP+ <=> trans-Dodec-2-enoyl-[acp] + NADPH + H+ (R04725, EC 1.3.1.10). Catalysed by enoyl-[acyl-carrier protein] reductase I: AQ610_07170, AQ610_27100.
21. Dodecanoyl-[acyl-carrier protein] + Malonyl-[acyl-carrier protein] => 3-Oxotetradecanoyl-[acp]. Dodecanoyl-[acyl-carrier protein] + Malonyl-[acyl-carrier protein] <=> 3-Oxotetradecanoyl-[acp] + CO2 + Acyl-carrier protein (R04726, EC 2.3.1.179). Catalysed by 3-oxoacyl-[acyl-carrier-protein] synthase II: AQ610_06065.
22. 3-Oxotetradecanoyl-[acp] => (3R)-3-Hydroxytetradecanoyl-[acyl-carrier protein]. (3R)-3-Hydroxytetradecanoyl-[acyl-carrier protein] + NADP+ <=> 3-Oxotetradecanoyl-[acp] + NADPH + H+ (R04566, EC 1.1.1.100). Catalysed by 3-oxoacyl-[acyl-carrier protein] reductase: fabG, AQ610_13335, AQ610_26335.
23. (3R)-3-Hydroxytetradecanoyl-[acyl-carrier protein] => trans-Tetradec-2-enoyl-[acp]. (3R)-3-Hydroxytetradecanoyl-[acyl-carrier protein] <=> trans-Tetradec-2-enoyl-[acp] + H2O (R04568, EC 4.2.1.59). Catalysed by 3-hydroxyacyl-[acyl-carrier-protein] dehydratase: fabZ.
24. trans-Tetradec-2-enoyl-[acp] => Tetradecanoyl-[acp]. Tetradecanoyl-[acp] + NAD+ <=> trans-Tetradec-2-enoyl-[acp] + NADH + H+ (R04966, EC 1.3.1.9). Catalysed by enoyl-[acyl-carrier protein] reductase I: AQ610_07170, AQ610_27100; enoyl-[acyl-carrier protein] reductase / trans-2-enoyl-CoA reductase (NAD+): AQ610_11270. Alternatively: Tetradecanoyl-[acp] + NADP+ <=> trans-Tetradec-2-enoyl-[acp] + NADPH + H+ (R04967, EC 1.3.1.10). Catalysed by enoyl-[acyl-carrier protein] reductase I: AQ610_07170, AQ610_27100.
25. Tetradecanoyl-[acp] + Malonyl-[acyl-carrier protein] => 3-Oxohexadecanoyl-[acp]. Tetradecanoyl-[acp] + Malonyl-[acyl-carrier protein] <=> 3-Oxohexadecanoyl-[acp] + CO2 + Acyl-carrier protein (R04968, EC 2.3.1.179). Catalysed by 3-oxoacyl-[acyl-carrier-protein] synthase II: AQ610_06065.
26. 3-Oxohexadecanoyl-[acp] => (3R)-3-Hydroxypalmitoyl-[acyl-carrier protein]. (3R)-3-Hydroxypalmitoyl-[acyl-carrier protein] + NADP+ <=> 3-Oxohexadecanoyl-[acp] + NADPH + H+ (R04543, EC 1.1.1.100). Catalysed by 3-oxoacyl-[acyl-carrier protein] reductase: fabG, AQ610_13335, AQ610_26335.
27. (3R)-3-Hydroxypalmitoyl-[acyl-carrier protein] => trans-Hexadec-2-enoyl-[acp]. (3R)-3-Hydroxypalmitoyl-[acyl-carrier protein] <=> trans-Hexadec-2-enoyl-[acp] + H2O (R04544, EC 4.2.1.59). Catalysed by 3-hydroxyacyl-[acyl-carrier-protein] dehydratase: fabZ.
28. trans-Hexadec-2-enoyl-[acp] => Hexadecanoyl-[acp]. Hexadecanoyl-[acp] + NAD+ <=> trans-Hexadec-2-enoyl-[acp] + NADH + H+ (R04969, EC 1.3.1.9). Catalysed by enoyl-[acyl-carrier protein] reductase I: AQ610_07170, AQ610_27100; enoyl-[acyl-carrier protein] reductase / trans-2-enoyl-CoA reductase (NAD+): AQ610_11270. Alternatively: Hexadecanoyl-[acp] + NADP+ <=> trans-Hexadec-2-enoyl-[acp] + NADPH + H+ (R04970, EC 1.3.1.10). Catalysed by enoyl-[acyl-carrier protein] reductase I: AQ610_07170, AQ610_27100.

## Reaction sequence 2
1. Palmitoyl-CoA => trans-Hexadec-2-enoyl-CoA. Palmitoyl-CoA + FAD <=> trans-Hexadec-2-enoyl-CoA + FADH2 (R01279, EC 1.3.8.7, 1.3.8.8). Catalysed by acyl-CoA dehydrogenase: AQ610_11355, AQ610_12995, AQ610_15900, AQ610_19275, AQ610_29735, AQ610_30625, AQ610_30695; long-chain-acyl-CoA dehydrogenase: AQ610_00105.
2. trans-Hexadec-2-enoyl-CoA <=> (S)-3-Hydroxyhexadecanoyl-CoA. (S)-3-Hydroxyhexadecanoyl-CoA <=> trans-Hexadec-2-enoyl-CoA + H2O (R04738, EC 4.2.1.17). Catalysed by enoyl-CoA hydratase: AQ610_02530; 3-hydroxyacyl-CoA dehydrogenase / enoyl-CoA hydratase / 3-hydroxybutyryl-CoA epimerase: AQ610_00095.
3. (S)-3-Hydroxyhexadecanoyl-CoA <=> 3-Oxopalmitoyl-CoA. (S)-3-Hydroxyhexadecanoyl-CoA + NAD+ <=> 3-Oxopalmitoyl-CoA + NADH + H+ (R04737, EC 1.1.1.35). Catalysed by 3-hydroxyacyl-CoA dehydrogenase / enoyl-CoA hydratase / 3-hydroxybutyryl-CoA epimerase: AQ610_00095; 3-hydroxyacyl-CoA dehydrogenase: AQ610_07990, AQ610_15725, AQ610_16590.
4. 3-Oxopalmitoyl-CoA <=> Tetradecanoyl-CoA + Acetyl-CoA. Tetradecanoyl-CoA + Acetyl-CoA <=> CoA + 3-Oxopalmitoyl-CoA (R03991, EC 2.3.1.16). Catalysed by acetyl-CoA acyltransferase: AQ610_08000, AQ610_15720.
5. Tetradecanoyl-CoA => trans-Tetradec-2-enoyl-CoA. Tetradecanoyl-CoA + FAD <=> trans-Tetradec-2-enoyl-CoA + FADH2 (R03990, EC 1.3.8.7, 1.3.8.8). Catalysed by acyl-CoA dehydrogenase: AQ610_11355, AQ610_12995, AQ610_15900, AQ610_19275, AQ610_29735, AQ610_30625, AQ610_30695; long-chain-acyl-CoA dehydrogenase: AQ610_00105.
6. trans-Tetradec-2-enoyl-CoA <=> (S)-3-Hydroxytetradecanoyl-CoA. (S)-3-Hydroxytetradecanoyl-CoA <=> trans-Tetradec-2-enoyl-CoA + H2O (R04740, EC 4.2.1.17). Catalysed by enoyl-CoA hydratase: AQ610_02530; 3-hydroxyacyl-CoA dehydrogenase / enoyl-CoA hydratase / 3-hydroxybutyryl-CoA epimerase: AQ610_00095.
7. (S)-3-Hydroxytetradecanoyl-CoA <=> 3-Oxotetradecanoyl-CoA. (S)-3-Hydroxytetradecanoyl-CoA + NAD+ <=> 3-Oxotetradecanoyl-CoA + NADH (R04739, EC 1.1.1.35). Catalysed by 3-hydroxyacyl-CoA dehydrogenase / enoyl-CoA hydratase / 3-hydroxybutyryl-CoA epimerase: AQ610_00095; 3-hydroxyacyl-CoA dehydrogenase: AQ610_07990, AQ610_15725, AQ610_16590.
8. 3-Oxotetradecanoyl-CoA <=> Lauroyl-CoA + Acetyl-CoA. Lauroyl-CoA + Acetyl-CoA <=> CoA + 3-Oxotetradecanoyl-CoA (R03858, EC 2.3.1.16). Catalysed by acetyl-CoA acyltransferase: AQ610_08000, AQ610_15720.
9. Lauroyl-CoA => 2-trans-Dodecenoyl-CoA. Lauroyl-CoA + FAD <=> 2-trans-Dodecenoyl-CoA + FADH2 (R03857, EC 1.3.8.7, 1.3.8.8). Catalysed by acyl-CoA dehydrogenase: AQ610_11355, AQ610_12995, AQ610_15900, AQ610_19275, AQ610_29735, AQ610_30625, AQ610_30695; long-chain-acyl-CoA dehydrogenase: AQ610_00105.
10. 2-trans-Dodecenoyl-CoA <=> (S)-3-Hydroxydodecanoyl-CoA. (S)-3-Hydroxydodecanoyl-CoA <=> 2-trans-Dodecenoyl-CoA + H2O (R04170, EC 4.2.1.17). Catalysed by enoyl-CoA hydratase: AQ610_02530; 3-hydroxyacyl-CoA dehydrogenase / enoyl-CoA hydratase / 3-hydroxybutyryl-CoA epimerase: AQ610_00095.
11. (S)-3-Hydroxydodecanoyl-CoA <=> 3-Oxododecanoyl-CoA. (S)-3-Hydroxydodecanoyl-CoA + NAD+ <=> 3-Oxododecanoyl-CoA + NADH + H+ (R04741, EC 1.1.1.35). Catalysed by 3-hydroxyacyl-CoA dehydrogenase / enoyl-CoA hydratase / 3-hydroxybutyryl-CoA epimerase: AQ610_00095; 3-hydroxyacyl-CoA dehydrogenase: AQ610_07990, AQ610_15725, AQ610_16590.
12. 3-Oxododecanoyl-CoA <=> Decanoyl-CoA + Acetyl-CoA. Decanoyl-CoA + Acetyl-CoA <=> CoA + 3-Oxododecanoyl-CoA (R04742, EC 2.3.1.16). Catalysed by acetyl-CoA acyltransferase: AQ610_08000, AQ610_15720.
13. Decanoyl-CoA => trans-Dec-2-enoyl-CoA. Decanoyl-CoA + FAD <=> trans-Dec-2-enoyl-CoA + FADH2 (R04754, EC 1.3.8.7, 1.3.8.8). Catalysed by acyl-CoA dehydrogenase: AQ610_11355, AQ610_12995, AQ610_15900, AQ610_19275, AQ610_29735, AQ610_30625, AQ610_30695; long-chain-acyl-CoA dehydrogenase: AQ610_00105.
14. trans-Dec-2-enoyl-CoA <=> (S)-Hydroxydecanoyl-CoA. (S)-Hydroxydecanoyl-CoA <=> trans-Dec-2-enoyl-CoA + H2O (R04744, EC 4.2.1.17). Catalysed by enoyl-CoA hydratase: AQ610_02530; 3-hydroxyacyl-CoA dehydrogenase / enoyl-CoA hydratase / 3-hydroxybutyryl-CoA epimerase: AQ610_00095.
15. (S)-Hydroxydecanoyl-CoA <=> 3-Oxodecanoyl-CoA. (S)-Hydroxydecanoyl-CoA + NAD+ <=> 3-Oxodecanoyl-CoA + NADH + H+ (R04743, EC 1.1.1.35). Catalysed by 3-hydroxyacyl-CoA dehydrogenase: AQ610_07990, AQ610_15725, AQ610_16590.
16. 3-Oxodecanoyl-CoA <=> Octanoyl-CoA + Acetyl-CoA. Octanoyl-CoA + Acetyl-CoA <=> CoA + 3-Oxodecanoyl-CoA (R03778, EC 2.3.1.16). Catalysed by acetyl-CoA acyltransferase: AQ610_08000, AQ610_15720.
17. Octanoyl-CoA => trans-Oct-2-enoyl-CoA. Octanoyl-CoA + FAD <=> trans-Oct-2-enoyl-CoA + FADH2 (R03777, EC 1.3.8.7, 1.3.8.8). Catalysed by acyl-CoA dehydrogenase: AQ610_11355, AQ610_12995, AQ610_15900, AQ610_19275, AQ610_29735, AQ610_30625, AQ610_30695; long-chain-acyl-CoA dehydrogenase: AQ610_00105.
18. trans-Oct-2-enoyl-CoA <=> (S)-3-Hydroxyoctanoyl-CoA. (S)-3-Hydroxyoctanoyl-CoA <=> trans-Oct-2-enoyl-CoA + H2O (R04746, EC 4.2.1.17). Catalysed by enoyl-CoA hydratase: AQ610_02530; 3-hydroxyacyl-CoA dehydrogenase / enoyl-CoA hydratase / 3-hydroxybutyryl-CoA epimerase: AQ610_00095.
19. (S)-3-Hydroxyoctanoyl-CoA <=> 3-Oxooctanoyl-CoA. (S)-3-Hydroxyoctanoyl-CoA + NAD+ <=> 3-Oxooctanoyl-CoA + NADH + H+ (R04745, EC 1.1.1.35). Catalysed by 3-hydroxyacyl-CoA dehydrogenase / enoyl-CoA hydratase / 3-hydroxybutyryl-CoA epimerase: AQ610_00095; 3-hydroxyacyl-CoA dehydrogenase: AQ610_07990, AQ610_15725, AQ610_16590.
20. 3-Oxooctanoyl-CoA <=> Hexanoyl-CoA + Acetyl-CoA. Hexanoyl-CoA + Acetyl-CoA <=> CoA + 3-Oxooctanoyl-CoA (R04747, EC 2.3.1.16). Catalysed by acetyl-CoA acyltransferase: AQ610_08000, AQ610_15720.
21. Hexanoyl-CoA => trans-Hex-2-enoyl-CoA. Hexanoyl-CoA + FAD <=> trans-Hex-2-enoyl-CoA + FADH2 (R04751, EC 1.3.8.7, 1.3.8.8). Catalysed by acyl-CoA dehydrogenase: AQ610_11355, AQ610_12995, AQ610_15900, AQ610_19275, AQ610_29735, AQ610_30625, AQ610_30695; long-chain-acyl-CoA dehydrogenase: AQ610_00105.
22. trans-Hex-2-enoyl-CoA <=> (S)-Hydroxyhexanoyl-CoA. (S)-Hydroxyhexanoyl-CoA <=> trans-Hex-2-enoyl-CoA + H2O (R04749, EC 4.2.1.17). Catalysed by enoyl-CoA hydratase: AQ610_02530; 3-hydroxyacyl-CoA dehydrogenase / enoyl-CoA hydratase / 3-hydroxybutyryl-CoA epimerase: AQ610_00095.
23. (S)-Hydroxyhexanoyl-CoA <=> 3-Oxohexanoyl-CoA. (S)-Hydroxyhexanoyl-CoA + NAD+ <=> 3-Oxohexanoyl-CoA + NADH + H+ (R04748, EC 1.1.1.35). Catalysed by 3-hydroxyacyl-CoA dehydrogenase / enoyl-CoA hydratase / 3-hydroxybutyryl-CoA epimerase: AQ610_00095; 3-hydroxyacyl-CoA dehydrogenase: AQ610_07990, AQ610_15725, AQ610_16590.
24. 3-Oxohexanoyl-CoA <=> Butanoyl-CoA + Acetyl-CoA. Acetyl-CoA + Butanoyl-CoA <=> CoA + 3-Oxohexanoyl-CoA (R01177, EC 2.3.1.16, 2.3.1.9). Catalysed by acetyl-CoA C-acetyltransferase: AQ610_00100, AQ610_08590, AQ610_08620, AQ610_16825; acetyl-CoA acyltransferase: AQ610_08000, AQ610_15720.
25. Butanoyl-CoA <=> Crotonoyl-CoA. Butanoyl-CoA + FAD <=> FADH2 + Crotonoyl-CoA (R01175, EC 1.3.8.7). Catalysed by acyl-CoA dehydrogenase: AQ610_11355, AQ610_12995, AQ610_15900, AQ610_19275, AQ610_29735, AQ610_30625, AQ610_30695.
26. Crotonoyl-CoA <=> (S)-3-Hydroxybutanoyl-CoA. (S)-3-Hydroxybutanoyl-CoA <=> Crotonoyl-CoA + H2O (R03026, EC 4.2.1.17). Catalysed by enoyl-CoA hydratase: AQ610_02530; 3-hydroxyacyl-CoA dehydrogenase / enoyl-CoA hydratase / 3-hydroxybutyryl-CoA epimerase: AQ610_00095.
27. (S)-3-Hydroxybutanoyl-CoA <=> Acetoacetyl-CoA. (S)-3-Hydroxybutanoyl-CoA + NAD+ <=> Acetoacetyl-CoA + NADH + H+ (R01975, EC 1.1.1.35). Catalysed by 3-hydroxyacyl-CoA dehydrogenase / enoyl-CoA hydratase / 3-hydroxybutyryl-CoA epimerase: AQ610_00095; 3-hydroxyacyl-CoA dehydrogenase: AQ610_07990, AQ610_15725, AQ610_16590.
28. Acetoacetyl-CoA <=> Acetyl-CoA. 2 Acetyl-CoA <=> CoA + Acetoacetyl-CoA (R00238, EC 2.3.1.16, 2.3.1.9). Catalysed by acetyl-CoA C-acetyltransferase: AQ610_00100, AQ610_08590, AQ610_08620, AQ610_16825; acetyl-CoA acyltransferase: AQ610_08000, AQ610_15720.

## Reaction sequence 3 (genes listed for only part of it)
1. Acetyl-CoA => Malonyl-CoA. ATP + Acetyl-CoA + HCO3- <=> ADP + Orthophosphate + Malonyl-CoA (R00742, EC 6.4.1.2). Catalysed by acetyl-CoA carboxylase, biotin carboxylase subunit: AQ610_02990; acetyl-CoA carboxylase carboxyl transferase subunit alpha: AQ610_07085, AQ610_26990; acetyl-CoA carboxylase carboxyl transferase subunit beta: AQ610_22160; acetyl-CoA carboxylase biotin carboxyl carrier protein: AQ610_02995.
2. Malonyl-CoA => Malonyl-[acyl-carrier protein]. Malonyl-CoA + Acyl-carrier protein <=> CoA + Malonyl-[acyl-carrier protein] (R01626, EC 2.3.1.39). Catalysed by [acyl-carrier-protein] S-malonyltransferase: AQ610_06050, AQ610_11885.
3. From the substrate of step 1: Acetyl-CoA => Acetyl-[acyl-carrier protein]. Reaction R01624. No gene is listed for this step.
4. Acetyl-[acyl-carrier protein] + Malonyl-[acyl-carrier protein] => Acetoacetyl-[acp]. Reaction R04355 (AQ610_06065), as in step 1 of reaction sequence 1.
- Alternative to steps 3-4: Acetyl-CoA + Malonyl-[acyl-carrier protein] => Acetoacetyl-[acp]. Acetyl-CoA + Malonyl-[acyl-carrier protein] <=> Acetoacetyl-[acp] + CoA + CO2 (R10707, EC 2.3.1.180). Catalysed by 3-oxoacyl-[acyl-carrier-protein] synthase III: AQ610_06045, AQ610_21730.

## Further reactions
- Hexadecanoic acid => Palmitoyl-CoA. ATP + Hexadecanoic acid + CoA <=> AMP + Palmitoyl-CoA + Diphosphate (R01280, EC 6.2.1.3). Catalysed by long-chain-fatty-acid---CoA ligase: AQ610_02580, AQ610_10595, AQ610_12700, AQ610_14790, AQ610_30730.
- Hexadecanoyl-[acp] => 3-Oxostearoyl-[acp]. Hexadecanoyl-[acp] + Malonyl-[acyl-carrier protein] <=> 3-Oxostearoyl-[acp] + Acyl-carrier protein + CO2 (R07762, EC 2.3.1.179). Catalysed by 3-oxoacyl-[acyl-carrier-protein] synthase II: AQ610_06065.
- 3-Oxostearoyl-[acp] => (3R)-3-Hydroxyoctadecanoyl-[acyl-carrier protein]. 3-Oxostearoyl-[acp] + NADPH + H+ <=> (3R)-3-Hydroxyoctadecanoyl-[acyl-carrier protein] + NADP+ (R07763, EC 1.1.1.100). Catalysed by 3-oxoacyl-[acyl-carrier protein] reductase: fabG, AQ610_13335, AQ610_26335.
- (3R)-3-Hydroxyoctadecanoyl-[acyl-carrier protein] => (2E)-Octadecenoyl-[acp]. (3R)-3-Hydroxyoctadecanoyl-[acyl-carrier protein] <=> (2E)-Octadecenoyl-[acp] + H2O (R07764, EC 2.3.1.-, 4.2.1.-). Catalysed by 3-hydroxyacyl-[acyl-carrier-protein] dehydratase: fabZ.
- (2E)-Octadecenoyl-[acp] => Octadecanoyl-[acyl-carrier protein]. (2E)-Octadecenoyl-[acp] + NADH + H+ <=> Octadecanoyl-[acyl-carrier protein] + NAD+ (R07765, EC 1.3.1.9). Catalysed by enoyl-[acyl-carrier protein] reductase I: AQ610_07170, AQ610_27100.
- Links Stearoyl-CoA and Oleoyl-CoA. Stearoyl-CoA + 2 Ferrocytochrome b5 + Oxygen + 2 H+ <=> Oleoyl-CoA + 2 Ferricytochrome b5 + 2 H2O (R02222, EC 1.14.19.1). Catalysed by stearoyl-CoA desaturase (Delta-9 desaturase): AQ610_14530, AQ610_30755, AQ610_30770.

The pathway described above: Fatty acid metabolism - Burkholderia humptydooensis MSMB43
KEGG pathway bud01212
Class: Pathway map

## Modules complete in this genome
- beta-Oxidation, acyl-CoA synthesis (M00086)
- Fatty acid biosynthesis, initiation (M00082)
- Fatty acid biosynthesis, elongation (M00083)
- beta-Oxidation (M00087)
